One subsystem of Path2Models BMID000000141344, a genome-scale metabolic model of Thermobaculum terrenum (strain ATCC BAA-798 / YNP1): 2 reactions and 2 genes.
The model assigns no subsystems; reactions are grouped by the KEGG pathway of their KEGG reaction, so a group may be only a fragment of its pathway. Arrows are two-way because the pipeline did not curate directions.

- H2O + dTDP-4-dehydro-6-deoxy-alpha-D-glucose ⇌ dTDP-alpha-D-glucose in the intracellular. dTDPglucose 4,6-hydro-lyase (EC 4.2.1.46), encoded by Tter_1182.
- H(+) + diphosphate(3-) + dTDP-alpha-D-glucose ⇌ H(+) + dTTP(3-) + alpha-D-glucose 1-phosphate(2-) in the intracellular. dTTP:alpha-D-glucose-1-phosphate thymidylyltransferase (EC 2.7.7.24, 2.7.7.33), encoded by Tter_1304.

Subsystem: Polyketide sugar unit biosynthesis